Glycerophospholipid metabolism in Streptococcus pneumoniae SPAR27
Subsystem of AGORA2 Streptococcus pneumoniae SPAR27, a genome-scale metabolic model of Streptococcus pneumoniae SPAR27, version 2.01. It holds 122 reactions and 13 genes.

1. 14-methyl-hexa-decanoyl-ACP[acyl-carrier-protein] transferase (AIHPDCOATA), EC 2.3.1.180
   14-methyl-hexa-decanoyl-ACP + CoA <-> acyl carrier protein + fa12coa,Anteiso-C17:0 CoA Anteisoheptadecanoyl-CoA  (cytosol)
   Genes: SPAR27_RS05435

2. 2-methylbutanoyl-CoA[acyl-carrier-protein] transferase (2MBCOATA), EC 2.3.1.180
   2-methylbutanoyl-CoA(4-) + acyl carrier protein <-> 2-methylbutanoyl-ACP,2-methylbutyryl-ACP + CoA  (cytosol)
   Genes: SPAR27_RS05435

3. 12-methyl-tetra-decanoyl-ACP[acyl-carrier-protein] transferase (AIPDCOATA), EC 2.3.1.180
   12-methyl-tetra-decanoyl-ACP + CoA <-> acyl carrier protein + fa4coa,Anteiso-C15:0 CoA Anteisopentadecanoyl-CoA  (cytosol)
   Genes: SPAR27_RS05435

4. 2-methylpropionyl-CoA[acyl-carrier-protein] transferase (IBCOATA), EC 2.3.1.180
   acyl carrier protein + isobutyryl-CoA(4-) <-> 2-methylpropionyl-ACP,isobutyryl-ACP + CoA  (cytosol)
   Genes: SPAR27_RS05435

5. 14-methyl-pentadecanoyl-ACP[acyl-carrier-protein] transferase (IHDCOATA), EC 2.3.1.180
   14-methyl-pentadecanoyl-ACP + CoA <-> acyl carrier protein + fa6coa,Iso-C16:0 CoA Isohexadecanoyl-CoA  (cytosol)
   Genes: SPAR27_RS05435

6. 15-methyl-hexa-decanoyl-ACP[acyl-carrier-protein] transferase (IHPDCOATA), EC 2.3.1.180
   15-methyl-hexa-decanoyl-ACP + CoA <-> acyl carrier protein + fa11coa, Iso-C17:0 CoA Isoheptadecanoyl-CoA  (cytosol)
   Genes: SPAR27_RS05435

7. 13-methyl-tetra-decanoyl-ACP[acyl-carrier-protein] transferase (IPDCOATA), EC 2.3.1.180
   13-methyl-tetra-decanoyl-ACP + CoA <-> acyl carrier protein + fa3coa,Iso-C15:0 CoA Isopentadecanoyl-CoA  (cytosol)
   Genes: SPAR27_RS05435

8. 12-methyl-tridecanoyl-ACP[acyl-carrier-protein] transferase (ITDCOATA), EC 2.3.1.180
   12-methyl-tridecanoyl-ACP + CoA <-> acyl carrier protein + fa1coa,Iso-C14:0 CoA Isotetradecanoyl-CoA  (cytosol)
   Genes: SPAR27_RS05435

9. 3-methylbutanoyl-CoA[acyl-carrier-protein] transferase (IVCOATA), EC 2.3.1.180
   acyl carrier protein + Isovaleryl-CoA <-> 3-methylbutanoyl-ACP,isovaleryl-ACP + CoA  (cytosol)
   Genes: SPAR27_RS05435

10. hexadecanoyl-ACP[acyl-carrier-protein] transferase (PMTCOATA), EC 2.3.1.180
   CoA + Palmitoyl-ACP (n-C16:0ACP) <-> acyl carrier protein + Palmitoyl-CoA (n-C16:0CoA)  (cytosol)
   Genes: SPAR27_RS05435

11. stearyl-ACP[acyl-carrier-protein] transferase (STCOATA), EC 2.3.1.180
   CoA + Octadecanoyl-ACP (n-C18:0ACP) <-> acyl carrier protein + Stearoyl-CoA (n-C18:0CoA)  (cytosol)
   Genes: SPAR27_RS05435

12. tetradecanoyl-ACP[acyl-carrier-protein] transferase (TDCOATA), EC 2.3.1.180
   CoA + Myristoyl-ACP (n-C14:0ACP) <-> acyl carrier protein + Tetradecanoyl-CoA (n-C14:0CoA)  (cytosol)
   Genes: SPAR27_RS05435

13. myristoyl-1-acylglycerol-3-phosphate O-acyltransferase (ACOAAGPAT140), EC 2.3.1.51
   1-tetradecanoyl-sn-glycerol 3-phosphate + Tetradecanoyl-CoA (n-C14:0CoA) -> CoA + 1,2-ditetradecanoyl-sn-glycerol 3-phosphate  (cytosol)
   Genes: SPAR27_RS10625

14. CDP-diacylglycerol synthetase (n-C14:0) (DASYN140), EC 2.7.7.41
   CTP + H+ + 1,2-ditetradecanoyl-sn-glycerol 3-phosphate -> CDP-1,2-ditetradecanoylglycerol + Diphosphate  (cytosol)
   Genes: SPAR27_RS04765

15. Phosphatidylglycerol synthase (n-C14:0) (PGSA140), EC 2.7.8.5
   CDP-1,2-ditetradecanoylglycerol + Glycerol 3-phosphate -> CMP + H+ + Phosphatidylglycerophosphate (ditetradecanoyl, n-C14:0)  (cytosol)
   Genes: SPAR27_RS13700

16. phosphatidylglycerol phosphate phosphatase (n-C14:0) (PGPP140), EC 3.1.3.27
   H2O + Phosphatidylglycerophosphate (ditetradecanoyl, n-C14:0) -> Phosphatidylglycerol (ditetradecanoyl, n-C14:0) + phosphate  (cytosol)
   Genes: SPAR27_RS12090

17. myristoyl-cardiolipin synthase (CLPNS140), EC 2.7.8.-
   2 Phosphatidylglycerol (ditetradecanoyl, n-C14:0) <-> cardiolipin (tetratetradecanoyl, n-C14:0) + Glycerol  (cytosol)
   Genes: SPAR27_RS04465

18. palmitoyl-cardiolipin synthase (CLPNS160), EC 2.7.8.-
   2 Phosphatidylglycerol (dihexadecanoyl, n-C16:0) <-> cardiolipin (tetrahexadecanoyl, n-C16:0) + Glycerol  (cytosol)
   Genes: SPAR27_RS04465

19. stearoyl-cardiolipin synthase (CLPNS180), EC 2.7.8.-
   2 Phosphatidylglycerol (dioctadecanoyl, n-C18:0) <-> cardiolipin (tetraoctadecanoyl, n-C18:0) + Glycerol  (cytosol)
   Genes: SPAR27_RS04465

20. anteisopentadecanoyl-cardiolipin synthase (CLPNSAI15), EC 2.7.8.-
   2 Phosphatidylglycerol (12-methyl-tetradecanoyl, anteiso-C15) <-> cardiolipin (12-methyl-tetradecanoyl, anteiso-C15) + Glycerol  (cytosol)
   Genes: SPAR27_RS04465

21. anteisoheptadecanoyl-cardiolipin synthase (CLPNSAI17), EC 2.7.8.-
   2 Phosphatidylglycerol (14-methyl-hexadecanoyl, anteiso-C17) <-> cardiolipin (14-methyl-hexadecanoyl, anteiso-C17) + Glycerol  (cytosol)
   Genes: SPAR27_RS04465

22. isotetradecanoyl-cardiolipin synthase (CLPNSI14), EC 2.7.8.-
   2 Phosphatidylglycerol (12-methyltridecanoyl, iso-C14) <-> cardiolipin (12-methyl-tridecanoyl, iso-C14) + Glycerol  (cytosol)
   Genes: SPAR27_RS04465

23. isopentadecanoyl-cardiolipin synthase (CLPNSI15), EC 2.7.8.-
   2 Phosphatidylglycerol (13-methyltetradecanoyl, iso-C15) <-> cardiolipin (13-methyl-tetradecanoyl, iso-C15) + Glycerol  (cytosol)
   Genes: SPAR27_RS04465

24. isohexadecanoyl-cardiolipin synthase (CLPNSI16), EC 2.7.8.-
   2 Phosphatidylglycerol (14-methylpentadecanoyl, iso-C16) <-> cardiolipin (14-methyl-pentadecanoyl, iso-C16) + Glycerol  (cytosol)
   Genes: SPAR27_RS04465

25. isoheptadecanoyl-cardiolipin synthase (CLPNSI17), EC 2.7.8.-
   2 Phosphatidylglycerol (15-methyl-hexadecanoyl, iso-C17) <-> cardiolipin (15-methyl-hexadecanoyl, iso-C17) + Glycerol  (cytosol)
   Genes: SPAR27_RS04465

26. Glycerol dehydrogenase (GLYCDx), EC 1.1.1.6
   Glycerol + NAD+ -> glycerone + H+ + NADH  (cytosol)
   Genes: SPAR27_RS04730

27. Glycerol Kinase (GLYK), EC 2.7.1.30
   ATP + Glycerol -> ADP + Glycerol 3-phosphate + H+  (cytosol)

28. glycerol-3-phosphate acyltransferase (C12:0) (G3PAT120), EC 2.3.1.15
   Dodecanoyl-ACP (n-C12:0ACP) + Glycerol 3-phosphate -> 1-acyl-sn-glycerol 3-phosphate(2-) + acyl carrier protein  (cytosol)
   Genes: SPAR27_RS03740 and SPAR27_RS07235

29. 1-tetradecanoyl-sn-glycerol 3-phosphate O-acyltransferase (n-C12:0) (AGPAT120), EC 2.3.1.51
   1-acyl-sn-glycerol 3-phosphate(2-) + Dodecanoyl-ACP (n-C12:0ACP) -> acyl carrier protein + 1,2-didodecanoyl-sn-glycerol 3-phosphate  (cytosol)
   Genes: SPAR27_RS10625

30. CDP-diacylglycerol synthetase (n-C12:0) (DASYN120), EC 2.7.7.41
   CTP + H+ + 1,2-didodecanoyl-sn-glycerol 3-phosphate -> CDP-1,2-didodecanoylglycerol + Diphosphate  (cytosol)
   Genes: SPAR27_RS04765

31. Phosphatidylglycerol synthase (n-C12:0) (PGSA120), EC 2.7.8.5
   CDP-1,2-didodecanoylglycerol + Glycerol 3-phosphate -> CMP + H+ + Phosphatidylglycerophosphate (didodecanoyl, n-C12:0)  (cytosol)
   Genes: SPAR27_RS13700

32. phosphatidylglycerol phosphate phosphatase (n-C14:0) (PGPP120), EC 3.1.3.27
   H2O + Phosphatidylglycerophosphate (didodecanoyl, n-C12:0) -> Phosphatidylglycerol (didodecanoyl, n-C12:0) + phosphate  (cytosol)
   Genes: SPAR27_RS12090

33. glycerol-3-phosphate acyltransferase (C14:0) (G3PAT140), EC 2.3.1.15
   Glycerol 3-phosphate + Myristoyl-ACP (n-C14:0ACP) -> 1-tetradecanoyl-sn-glycerol 3-phosphate + acyl carrier protein  (cytosol)
   Genes: SPAR27_RS07235 and SPAR27_RS03740

34. 1-tetradecanoyl-sn-glycerol 3-phosphate O-acyltransferase (n-C14:0) (AGPAT140), EC 2.3.1.51
   1-tetradecanoyl-sn-glycerol 3-phosphate + Myristoyl-ACP (n-C14:0ACP) -> acyl carrier protein + 1,2-ditetradecanoyl-sn-glycerol 3-phosphate  (cytosol)
   Genes: SPAR27_RS10625

35. glycerol-3-phosphate acyltransferase (C14:1) (G3PAT141), EC 2.3.1.15
   Glycerol 3-phosphate + cis-tetradec-7-enoyl-[acyl-carrier protein] (n-C14:1) -> 1-tetradec-7-enoyl-sn-glycerol 3-phosphate + acyl carrier protein  (cytosol)
   Genes: SPAR27_RS07235 and SPAR27_RS03740

36. 1-tetradec-7-enoyl-sn-glycerol 3-phosphate O-acyltransferase (n-C14:1) (AGPAT141), EC 2.3.1.51
   1-tetradec-7-enoyl-sn-glycerol 3-phosphate + cis-tetradec-7-enoyl-[acyl-carrier protein] (n-C14:1) -> acyl carrier protein + 1,2-ditetradec-7-enoyl-sn-glycerol 3-phosphate  (cytosol)
   Genes: SPAR27_RS10625

37. CDP-diacylglycerol synthetase (n-C14:1) (DASYN141), EC 2.7.7.41
   CTP + H+ + 1,2-ditetradec-7-enoyl-sn-glycerol 3-phosphate -> CDP-1,2-ditetradec-7-enoylglycerol + Diphosphate  (cytosol)
   Genes: SPAR27_RS04765

38. Phosphatidylglycerol synthase (n-C14:1) (PGSA141), EC 2.7.8.5
   CDP-1,2-ditetradec-7-enoylglycerol + Glycerol 3-phosphate -> CMP + H+ + Phosphatidylglycerophosphate (ditetradec-7-enoyl, n-C14:1)  (cytosol)
   Genes: SPAR27_RS13700

39. phosphatidylglycerol phosphate phosphatase (n-C14:1) (PGPP141), EC 3.1.3.27
   H2O + Phosphatidylglycerophosphate (ditetradec-7-enoyl, n-C14:1) -> Phosphatidylglycerol (ditetradec-7-enoyl, n-C14:1) + phosphate  (cytosol)
   Genes: SPAR27_RS12090

40. glycerol-3-phosphate acyltransferase (C16:0) (G3PAT160), EC 2.3.1.15
   Glycerol 3-phosphate + Palmitoyl-ACP (n-C16:0ACP) -> 1-hexadecanoyl-sn-glycerol 3-phosphate + acyl carrier protein  (cytosol)
   Genes: SPAR27_RS07235 and SPAR27_RS03740

41. palmitoyl-1-acylglycerol-3-phosphate O-acyltransferase (ACOAAGPAT160), EC 2.3.1.51
   1-hexadecanoyl-sn-glycerol 3-phosphate + Palmitoyl-CoA (n-C16:0CoA) -> CoA + 1,2-dihexadecanoyl-sn-glycerol 3-phosphate  (cytosol)
   Genes: SPAR27_RS10625

42. CDP-diacylglycerol synthetase (n-C16:0) (DASYN160), EC 2.7.7.41
   CTP + H+ + 1,2-dihexadecanoyl-sn-glycerol 3-phosphate -> CDP-1,2-dihexadecanoylglycerol + Diphosphate  (cytosol)
   Genes: SPAR27_RS04765

43. Phosphatidylglycerol synthase (n-C16:0) (PGSA160), EC 2.7.8.5
   CDP-1,2-dihexadecanoylglycerol + Glycerol 3-phosphate -> CMP + H+ + Phosphatidylglycerophosphate (dihexadecanoyl, n-C16:0)  (cytosol)
   Genes: SPAR27_RS13700

44. phosphatidylglycerol phosphate phosphatase (n-C16:0) (PGPP160), EC 3.1.3.27
   H2O + Phosphatidylglycerophosphate (dihexadecanoyl, n-C16:0) -> Phosphatidylglycerol (dihexadecanoyl, n-C16:0) + phosphate  (cytosol)
   Genes: SPAR27_RS12090

45. 1-hexadecanoyl-sn-glycerol 3-phosphate O-acyltransferase (n-C16:0) (AGPAT160), EC 2.3.1.51
   1-hexadecanoyl-sn-glycerol 3-phosphate + Palmitoyl-ACP (n-C16:0ACP) -> acyl carrier protein + 1,2-dihexadecanoyl-sn-glycerol 3-phosphate  (cytosol)
   Genes: SPAR27_RS10625

46. glycerol-3-phosphate acyltransferase (C16:1) (G3PAT161), EC 2.3.1.15
   Glycerol 3-phosphate + cis-hexadec-9-enoyl-[acyl-carrier protein] (n-C16:1) -> 1-hexadec-9-enoyl-sn-glycerol 3-phosphate + acyl carrier protein  (cytosol)
   Genes: SPAR27_RS07235 and SPAR27_RS03740

47. 1-hexadec-7-enoyl-sn-glycerol 3-phosphate O-acyltransferase (n-C16:1) (AGPAT161), EC 2.3.1.51
   1-hexadec-9-enoyl-sn-glycerol 3-phosphate + cis-hexadec-9-enoyl-[acyl-carrier protein] (n-C16:1) -> acyl carrier protein + 1,2-dihexadec-9-enoyl-sn-glycerol 3-phosphate  (cytosol)
   Genes: SPAR27_RS10625

48. CDP-diacylglycerol synthetase (n-C16:1) (DASYN161), EC 2.7.7.41
   CTP + H+ + 1,2-dihexadec-9-enoyl-sn-glycerol 3-phosphate -> CDP-1,2-dihexadec-9-enoylglycerol + Diphosphate  (cytosol)
   Genes: SPAR27_RS04765

49. Phosphatidylglycerol synthase (n-C16:1) (PGSA161), EC 2.7.8.5
   CDP-1,2-dihexadec-9-enoylglycerol + Glycerol 3-phosphate -> CMP + H+ + Phosphatidylglycerophosphate (dihexadec-9-enoyl, n-C16:1)  (cytosol)
   Genes: SPAR27_RS13700

50. phosphatidylglycerol phosphate phosphatase (n-C16:1) (PGPP161), EC 3.1.3.27
   H2O + Phosphatidylglycerophosphate (dihexadec-9-enoyl, n-C16:1) -> Phosphatidylglycerol (dihexadec-9-enoyl, n-C16:1) + phosphate  (cytosol)
   Genes: SPAR27_RS12090

51. glycerol-3-phosphate acyltransferase (C18:0) (G3PAT180), EC 2.3.1.15
   Glycerol 3-phosphate + Octadecanoyl-ACP (n-C18:0ACP) -> 1-octadecanoyl-sn-glycerol 3-phosphate + acyl carrier protein  (cytosol)
   Genes: SPAR27_RS03740 and SPAR27_RS07235

52. stearoyl-1-acylglycerol-3-phosphate O-acyltransferase (ACOAAGPAT180), EC 2.3.1.51
   1-octadecanoyl-sn-glycerol 3-phosphate + Stearoyl-CoA (n-C18:0CoA) -> CoA + 1,2-dioctadecanoyl-sn-glycerol 3-phosphate  (cytosol)
   Genes: SPAR27_RS10625

53. CDP-diacylglycerol synthetase (n-C18:0) (DASYN180), EC 2.7.7.41
   CTP + H+ + 1,2-dioctadecanoyl-sn-glycerol 3-phosphate -> CDP-1,2-dioctadecanoylglycerol + Diphosphate  (cytosol)
   Genes: SPAR27_RS04765

54. Phosphatidylglycerol synthase (n-C18:0) (PGSA180), EC 2.7.8.5
   CDP-1,2-dioctadecanoylglycerol + Glycerol 3-phosphate -> CMP + H+ + Phosphatidylglycerophosphate (dioctadecanoyl, n-C18:0)  (cytosol)
   Genes: SPAR27_RS13700

55. phosphatidylglycerol phosphate phosphatase (n-C18:0) (PGPP180), EC 3.1.3.27
   H2O + Phosphatidylglycerophosphate (dioctadecanoyl, n-C18:0) -> Phosphatidylglycerol (dioctadecanoyl, n-C18:0) + phosphate  (cytosol)
   Genes: SPAR27_RS12090

56. Phosphatidylserine syntase (n-C18:0) (PSSA180), EC 2.7.8.8
   CDP-1,2-dioctadecanoylglycerol + L-serine -> CMP + H+ + phosphatidylserine (dioctadecanoyl, n-C18:0)  (cytosol)

57. Phosphatidylserine decarboxylase (n-C18:0) (PSD180), EC 4.1.1.65
   H+ + phosphatidylserine (dioctadecanoyl, n-C18:0) -> CO2 + phosphatidylethanolamine (dioctadecanoyl, n-C18:0)  (cytosol)

58. Phosphatidate phosphatase (n-C18:0) (PAPA180), EC 3.1.3.4
   H2O + 1,2-dioctadecanoyl-sn-glycerol 3-phosphate -> 1,2-Diacyl-sn-glycerol (dioctadecanoyl, n-C18:0) + phosphate  (cytosol)

59. diacylglycerol kinase (n-C18:0) (DAGK180), EC 2.7.1.107
   1,2-Diacyl-sn-glycerol (dioctadecanoyl, n-C18:0) + ATP -> ADP + H+ + 1,2-dioctadecanoyl-sn-glycerol 3-phosphate  (cytosol)
   Genes: SPAR27_RS07825

60. 1-octadecanoyl-sn-glycerol 3-phosphate O-acyltransferase (n-C18:0) (AGPAT180), EC 2.3.1.51
   1-octadecanoyl-sn-glycerol 3-phosphate + Octadecanoyl-ACP (n-C18:0ACP) -> acyl carrier protein + 1,2-dioctadecanoyl-sn-glycerol 3-phosphate  (cytosol)
   Genes: SPAR27_RS10625

61. glycerol-3-phosphate acyltransferase (C18:1) (G3PAT181), EC 2.3.1.15
   Glycerol 3-phosphate + cis-octadec-11-enoyl-[acyl-carrier protein] (n-C18:1) -> 1-octadec-11-enoyl-sn-glycerol 3-phosphate + acyl carrier protein  (cytosol)
   Genes: SPAR27_RS07235 and SPAR27_RS03740

62. 1-octadec-7-enoyl-sn-glycerol 3-phosphate O-acyltransferase (n-C18:1) (AGPAT181), EC 2.3.1.51
   1-octadec-11-enoyl-sn-glycerol 3-phosphate + cis-octadec-11-enoyl-[acyl-carrier protein] (n-C18:1) -> acyl carrier protein + 1,2-dioctadec-11-enoyl-sn-glycerol 3-phosphate  (cytosol)
   Genes: SPAR27_RS10625

63. CDP-diacylglycerol synthetase (n-C18:1) (DASYN181), EC 2.7.7.41
   CTP + H+ + 1,2-dioctadec-11-enoyl-sn-glycerol 3-phosphate -> CDP-1,2-dioctadec-11-enoylglycerol + Diphosphate  (cytosol)
   Genes: SPAR27_RS04765

64. Phosphatidylglycerol synthase (n-C18:1) (PGSA181), EC 2.7.8.5
   CDP-1,2-dioctadec-11-enoylglycerol + Glycerol 3-phosphate -> CMP + H+ + Phosphatidylglycerophosphate (dioctadec-11-enoyl, n-C18:1)  (cytosol)
   Genes: SPAR27_RS13700

65. phosphatidylglycerol phosphate phosphatase (n-C18:1) (PGPP181), EC 3.1.3.27
   H2O + Phosphatidylglycerophosphate (dioctadec-11-enoyl, n-C18:1) -> Phosphatidylglycerol (dioctadec-11-enoyl, n-C18:1) + phosphate  (cytosol)
   Genes: SPAR27_RS12090

66. anteisopentadecanoyl-glycerol-3-phosphate O-acyltransferase (G3PATAI15), EC 2.3.1.15
   fa4coa,Anteiso-C15:0 CoA Anteisopentadecanoyl-CoA + Glycerol 3-phosphate + H+ -> 1-anteisopentadecanoyl-sn-glycerol 3-phosphate (12-methyl-tetradecanoyl, anteiso-C15) + CoA  (cytosol)
   Genes: SPAR27_RS07235 and SPAR27_RS03740

67. anteisopentadecanoyl-1-acylglycerol-3-phosphate O-acyltransferase (ACOAAGPATAI15), EC 2.3.1.51
   1-anteisopentadecanoyl-sn-glycerol 3-phosphate (12-methyl-tetradecanoyl, anteiso-C15) + fa4coa,Anteiso-C15:0 CoA Anteisopentadecanoyl-CoA -> CoA + H+ + 1,2-dianteisopentadecanoyl-sn-glycerol 3-phosphate (12-methyl-tetradecanoyl, anteiso-C15)  (cytosol)
   Genes: SPAR27_RS10625

68. anteisopentadecanoyl-phosphatidate cytidylyltransferase (DASYNAI15), EC 2.7.7.41
   CTP + H+ + 1,2-dianteisopentadecanoyl-sn-glycerol 3-phosphate (12-methyl-tetradecanoyl, anteiso-C15) -> CDP-1,2-dianteisopentadecanoylglycerol (12-methyl-tetradecanoyl, anteiso-C15) + Diphosphate  (cytosol)
   Genes: SPAR27_RS04765

69. anteisopentadecanoyl-CDPdiacylglycerolsn-glycerol-3-phosphate 3-phosphatidyltransferase (PGSAAI15), EC 2.7.8.5
   CDP-1,2-dianteisopentadecanoylglycerol (12-methyl-tetradecanoyl, anteiso-C15) + Glycerol 3-phosphate -> CMP + H+ + Phosphatidylglycerophosphate (12-methyl-tetradecanoyl, anteiso-C15)  (cytosol)
   Genes: SPAR27_RS13700

70. anteisopentadecanoyl-Phosphatidylglycerophosphate phosphohydrolase (PGPPAI15), EC 3.1.3.27
   H2O + Phosphatidylglycerophosphate (12-methyl-tetradecanoyl, anteiso-C15) -> Phosphatidylglycerol (12-methyl-tetradecanoyl, anteiso-C15) + phosphate  (cytosol)
   Genes: SPAR27_RS12090

71. anteisoheptadecanoyl-glycerol-3-phosphate O-acyltransferase (G3PATAI17), EC 2.3.1.15
   fa12coa,Anteiso-C17:0 CoA Anteisoheptadecanoyl-CoA + Glycerol 3-phosphate -> 1-anteisoheptadecanoyl-sn-glycerol 3-phosphate (14-methyl-hexadecanoyl, anteiso-C17) + CoA  (cytosol)
   Genes: SPAR27_RS03740 and SPAR27_RS07235

72. anteisoheptadecanoyl-1-acylglycerol-3-phosphate O-acyltransferase (ACOAAGPATAI17), EC 2.3.1.51
   1-anteisoheptadecanoyl-sn-glycerol 3-phosphate (14-methyl-hexadecanoyl, anteiso-C17) + fa12coa,Anteiso-C17:0 CoA Anteisoheptadecanoyl-CoA -> CoA + 1,2-dianteisoheptadecanoyl-sn-glycerol 3-phosphate (14-methyl-hexadecanoyl, anteiso-C17)  (cytosol)
   Genes: SPAR27_RS10625

73. anteisoheptadecanoyl-phosphatidate cytidylyltransferase (DASYNAI17), EC 2.7.7.41
   CTP + H+ + 1,2-dianteisoheptadecanoyl-sn-glycerol 3-phosphate (14-methyl-hexadecanoyl, anteiso-C17) -> CDP-1,2-dianteisoheptadecanoylglycerol (14-methyl-hexadecanoyl, anteiso-C17) + Diphosphate  (cytosol)
   Genes: SPAR27_RS04765

74. anteisoheptadecanoyl-CDPdiacylglycerolsn-glycerol-3-phosphate 3-phosphatidyltransferase (PGSAAI17), EC 2.7.8.5
   CDP-1,2-dianteisoheptadecanoylglycerol (14-methyl-hexadecanoyl, anteiso-C17) + Glycerol 3-phosphate -> CMP + H+ + Phosphatidylglycerophosphate (14-methyl-hexadecanoyl, anteiso-C17)  (cytosol)
   Genes: SPAR27_RS13700

75. anteisoheptadecanoyl-Phosphatidylglycerophosphate phosphohydrolase (PGPPAI17), EC 3.1.3.27
   H2O + Phosphatidylglycerophosphate (14-methyl-hexadecanoyl, anteiso-C17) -> Phosphatidylglycerol (14-methyl-hexadecanoyl, anteiso-C17) + phosphate  (cytosol)
   Genes: SPAR27_RS12090

76. anteisoheptadecanoyl-CDPdiacylglycerol-serine O-phosphatidyltransferase (PSSAAI17), EC 2.7.8.8
   CDP-1,2-dianteisoheptadecanoylglycerol (14-methyl-hexadecanoyl, anteiso-C17) + L-serine -> CMP + H+ + Phosphatidylserine (14-methyl-hexadecanoyl, anteiso-C17)  (cytosol)

77. anteisoheptadecanoyl-phosphatidylserine decarboxylase (PSDAI17), EC 4.1.1.65
   H+ + Phosphatidylserine (14-methyl-hexadecanoyl, anteiso-C17) -> CO2 + Phosphatidylethanolamine (14-methyl-hexadecanoyl, anteiso-C17)  (cytosol)

78. anteisoheptadecanoyl-phosphatidic acid phosphatase (PAAI17P), EC 3.1.3.4
   H2O + 1,2-dianteisoheptadecanoyl-sn-glycerol 3-phosphate (14-methyl-hexadecanoyl, anteiso-C17) -> 1,2-Dianteisoheptadecanoyl-sn-glycerol + phosphate  (cytosol)

79. anteisoheptadecanoyl-UDP-glucosyltransferase (monoglucosyl) (AIHDUDPMG)
   1,2-Dianteisoheptadecanoyl-sn-glycerol + UDPglucose <-> H+ + Monoglucosyl-1,2 dianteisoheptadecanoylglycerol + UDP  (cytosol)

80. anteisoheptadecanoyl-UDP-glucosyltransferase (diglucosyl) (AIHDUPDG)
   Monoglucosyl-1,2 dianteisoheptadecanoylglycerol + UDPglucose <-> Diglucosyl-1,2 dianteisoheptadecanoylglycerol + H+ + UDP  (cytosol)

81. anteisoheptadecanoyl-Diacylglycerol kinase (IAHDGK), EC 2.7.1.107
   1,2-Dianteisoheptadecanoyl-sn-glycerol + ATP -> ADP + H+ + 1,2-dianteisoheptadecanoyl-sn-glycerol 3-phosphate (14-methyl-hexadecanoyl, anteiso-C17)  (cytosol)
   Genes: SPAR27_RS07825

82. isotetradecanoyl-glycerol-3-phosphate O-acyltransferase (G3PATI14), EC 2.3.1.15
   Glycerol 3-phosphate + H+ + fa1coa,Iso-C14:0 CoA Isotetradecanoyl-CoA -> 1-isotetradecanoyl-sn-glycerol 3-phosphate (12-methyl-tridecanoyl, iso-C14) + CoA  (cytosol)
   Genes: SPAR27_RS07235 and SPAR27_RS03740

83. isotetradecanoyl-1-acylglycerol-3-phosphate O-acyltransferase (ACOAAGPATI14), EC 2.3.1.51
   1-isotetradecanoyl-sn-glycerol 3-phosphate (12-methyl-tridecanoyl, iso-C14) + fa1coa,Iso-C14:0 CoA Isotetradecanoyl-CoA -> CoA + H+ + 1,2-diisotetradecanoyl-sn-glycerol 3-phosphate (12-methyl-tridecanoyl, iso-C14)  (cytosol)
   Genes: SPAR27_RS10625

84. isotetradecanoyl-phosphatidate cytidylyltransferase (DASYNI14), EC 2.7.7.41
   CTP + H+ + 1,2-diisotetradecanoyl-sn-glycerol 3-phosphate (12-methyl-tridecanoyl, iso-C14) -> CDP-1,2-diisotetradecanoylglycerol (12-methyl-tridecanoyl, iso-C14) + Diphosphate  (cytosol)
   Genes: SPAR27_RS04765

85. isotetradecanoyl-CDPdiacylglycerolsn-glycerol-3-phosphate 3-phosphatidyltransferase (PGSAI14), EC 2.7.8.5
   CDP-1,2-diisotetradecanoylglycerol (12-methyl-tridecanoyl, iso-C14) + Glycerol 3-phosphate -> CMP + H+ + Phosphatidylglycerophosphate (12-methyltridecanoyl, iso-C14)  (cytosol)
   Genes: SPAR27_RS13700

86. isotetradecanoyl-Phosphatidylglycerophosphate phosphohydrolase (PGPPI14), EC 3.1.3.27
   H2O + Phosphatidylglycerophosphate (12-methyltridecanoyl, iso-C14) -> Phosphatidylglycerol (12-methyltridecanoyl, iso-C14) + phosphate  (cytosol)
   Genes: SPAR27_RS12090

87. isopentadecanoyl-glycerol-3-phosphate O-acyltransferase (G3PATI15), EC 2.3.1.15
   Glycerol 3-phosphate + H+ + fa3coa,Iso-C15:0 CoA Isopentadecanoyl-CoA -> 1-isopentadecanoyl-sn-glycerol 3-phosphate (13-methyl-tetradecanoyl, iso-C15) + CoA  (cytosol)
   Genes: SPAR27_RS03740 and SPAR27_RS07235

88. isopentadecanoyl-1-acylglycerol-3-phosphate O-acyltransferase (ACOAAGPATI15), EC 2.3.1.51
   1-isopentadecanoyl-sn-glycerol 3-phosphate (13-methyl-tetradecanoyl, iso-C15) + fa3coa,Iso-C15:0 CoA Isopentadecanoyl-CoA -> CoA + H+ + 1,2-diisopentadecanoyl-sn-glycerol 3-phosphate (13-methyl-tetradecanoyl, iso-C15)  (cytosol)
   Genes: SPAR27_RS10625

89. isopentadecanoyl-phosphatidate cytidylyltransferase (DASYNI15), EC 2.7.7.41
   CTP + H+ + 1,2-diisopentadecanoyl-sn-glycerol 3-phosphate (13-methyl-tetradecanoyl, iso-C15) -> CDP-1,2-diisopentadecanoylglycerol (13-methyl-tetradecanoyl, iso-C15) + Diphosphate  (cytosol)
   Genes: SPAR27_RS04765

90. isopentadecanoyl-CDPdiacylglycerolsn-glycerol-3-phosphate 3-phosphatidyltransferase (PGSAI15), EC 2.7.8.5
   CDP-1,2-diisopentadecanoylglycerol (13-methyl-tetradecanoyl, iso-C15) + Glycerol 3-phosphate -> CMP + H+ + Phosphatidylglycerophosphate (13-methyltetradecanoyl, iso-C15)  (cytosol)
   Genes: SPAR27_RS13700

91. isopentadecanoyl-Phosphatidylglycerophosphate phosphohydrolase (PGPPI15), EC 3.1.3.27
   H2O + Phosphatidylglycerophosphate (13-methyltetradecanoyl, iso-C15) -> Phosphatidylglycerol (13-methyltetradecanoyl, iso-C15) + phosphate  (cytosol)
   Genes: SPAR27_RS12090

92. isohexadecanoyl-glycerol-3-phosphate O-acyltransferase (G3PATI16), EC 2.3.1.15
   Glycerol 3-phosphate + H+ + fa6coa,Iso-C16:0 CoA Isohexadecanoyl-CoA -> 1-isohexadecanoyl-sn-glycerol 3-phosphate (14-methyl-pentadecanoyl, iso-C16) + CoA  (cytosol)
   Genes: SPAR27_RS03740 and SPAR27_RS07235

93. isohexadecanoyl-1-acylglycerol-3-phosphate O-acyltransferase (ACOAAGPATI16), EC 2.3.1.51
   1-isohexadecanoyl-sn-glycerol 3-phosphate (14-methyl-pentadecanoyl, iso-C16) + fa6coa,Iso-C16:0 CoA Isohexadecanoyl-CoA -> CoA + H+ + 1,2-diisohexadecanoyl-sn-glycerol 3-phosphate (14-methyl-pentadecanoyl, iso-C16)  (cytosol)
   Genes: SPAR27_RS10625

94. isohexadecanoyl-phosphatidate cytidylyltransferase (DASYNI16), EC 2.7.7.41
   CTP + H+ + 1,2-diisohexadecanoyl-sn-glycerol 3-phosphate (14-methyl-pentadecanoyl, iso-C16) -> CDP-1,2-diisohexadecanoylglycerol (14-methyl-pentadecanoyl, iso-C16) + Diphosphate  (cytosol)
   Genes: SPAR27_RS04765

95. isohexadecanoyl-CDPdiacylglycerolsn-glycerol-3-phosphate 3-phosphatidyltransferase (PGSAI16), EC 2.7.8.5
   CDP-1,2-diisohexadecanoylglycerol (14-methyl-pentadecanoyl, iso-C16) + Glycerol 3-phosphate -> CMP + H+ + Phosphatidylglycerophosphate (14-methylpentadecanoyl, iso-C16)  (cytosol)
   Genes: SPAR27_RS13700

96. isohexadecanoyl-Phosphatidylglycerophosphate phosphohydrolase (PGPPI16), EC 3.1.3.27
   H2O + Phosphatidylglycerophosphate (14-methylpentadecanoyl, iso-C16) -> Phosphatidylglycerol (14-methylpentadecanoyl, iso-C16) + phosphate  (cytosol)
   Genes: SPAR27_RS12090

97. isoheptadecanoyl-glycerol-3-phosphate O-acyltransferase (G3PATI17), EC 2.3.1.15
   Glycerol 3-phosphate + fa11coa, Iso-C17:0 CoA Isoheptadecanoyl-CoA -> 1-isoheptadecanoyl-sn-glycerol 3-phosphate (15-methyl-hexadecanoyl, iso-C17) + CoA  (cytosol)
   Genes: SPAR27_RS07235 and SPAR27_RS03740

98. isoheptadecanoyl-1-acylglycerol-3-phosphate O-acyltransferase (ACOAAGPATI17), EC 2.3.1.51
   1-isoheptadecanoyl-sn-glycerol 3-phosphate (15-methyl-hexadecanoyl, iso-C17) + fa11coa, Iso-C17:0 CoA Isoheptadecanoyl-CoA -> CoA + 1,2-diisoheptadecanoyl-sn-glycerol 3-phosphate (15-methyl-hexadecanoyl, iso-C17)  (cytosol)
   Genes: SPAR27_RS10625

99. isoheptadecanoyl-phosphatidate cytidylyltransferase (DASYNI17), EC 2.7.7.41
   CTP + H+ + 1,2-diisoheptadecanoyl-sn-glycerol 3-phosphate (15-methyl-hexadecanoyl, iso-C17) -> CDP-1,2-diisoheptadecanoylglycerol (15-methyl-hexadecanoyl, iso-C17) + Diphosphate  (cytosol)
   Genes: SPAR27_RS04765

100. isoheptadecanoyl-CDPdiacylglycerolsn-glycerol-3-phosphate 3-phosphatidyltransferase (PGSAI17), EC 2.7.8.5
   CDP-1,2-diisoheptadecanoylglycerol (15-methyl-hexadecanoyl, iso-C17) + Glycerol 3-phosphate -> CMP + H+ + Phosphatidylglycerophosphate (15-methyl-hexadecanoyl, iso-C17)  (cytosol)
   Genes: SPAR27_RS13700

101. isoheptadecanoyl-Phosphatidylglycerophosphate phosphohydrolase (PGPPI17), EC 3.1.3.27
   H2O + Phosphatidylglycerophosphate (15-methyl-hexadecanoyl, iso-C17) -> Phosphatidylglycerol (15-methyl-hexadecanoyl, iso-C17) + phosphate  (cytosol)
   Genes: SPAR27_RS12090

102. isoheptadecanoyl-CDPdiacylglycerol-serine O-phosphatidyltransferase (PSSAI17), EC 2.7.8.8
   CDP-1,2-diisoheptadecanoylglycerol (15-methyl-hexadecanoyl, iso-C17) + L-serine -> CMP + H+ + Phosphatidylserine (15-methyl-hexadecanoyl, iso-C17)  (cytosol)

103. isoheptadecanoyl-phosphatidylserine decarboxylase (PSDI17), EC 4.1.1.65
   H+ + Phosphatidylserine (15-methyl-hexadecanoyl, iso-C17) -> CO2 + Phosphatidylethanolamine (15-methyl-hexadecanoyl, iso-C17)  (cytosol)

104. isoheptadecanoyl-phosphatidic acid phosphatase (PAI17P), EC 3.1.3.4
   H2O + 1,2-diisoheptadecanoyl-sn-glycerol 3-phosphate (15-methyl-hexadecanoyl, iso-C17) -> 1,2-Diisoheptadecanoyl-sn-glycerol + phosphate  (cytosol)

105. isoheptadecanoyl-Diacylglycerol kinase (IHDGK), EC 2.7.1.107
   1,2-Diisoheptadecanoyl-sn-glycerol + ATP -> ADP + H+ + 1,2-diisoheptadecanoyl-sn-glycerol 3-phosphate (15-methyl-hexadecanoyl, iso-C17)  (cytosol)
   Genes: SPAR27_RS07825

106. glycerol-3-phosphate cytidylyltransferase (G3PCT), EC 2.7.7.39
   CTP + Glycerol 3-phosphate + H+ -> CDPglycerol + Diphosphate  (cytosol)

107. Glycerol-3-Phosphate Dehydrogenase (NAD) (G3PD1), EC 1.1.1.94
   Glycerol 3-phosphate + NAD+ <-> Dihydroxyacetone phosphate + H+ + NADH  (cytosol)
   Genes: SPAR27_RS13065

108. glycerol-3-phosphate dehydrogenase (NADP) (G3PD2), EC 1.1.1.94
   Glycerol 3-phosphate + NADP+ -> Dihydroxyacetone phosphate + H+ + NADPH  (cytosol)
   Genes: SPAR27_RS13065

109. glycerol 3 phosphate oxidase (G3PO), EC 1.1.3.21
   Glycerol 3-phosphate + O2 -> Dihydroxyacetone phosphate + Hydrogen peroxide  (cytosol)
   Genes: SPAR27_RS13515

110. diacylglycerol kinase (n-C12:0) (DAGK120), EC 2.7.1.107
   1,2-Diacyl-sn-glycerol (didodecanoyl, n-C12:0) + ATP -> ADP + H+ + 1,2-didodecanoyl-sn-glycerol 3-phosphate  (cytosol)
   Genes: SPAR27_RS07825

111. diacylglycerol kinase (n-C14:0) (DAGK140), EC 2.7.1.107
   1,2-Diacyl-sn-glycerol (ditetradecanoyl, n-C14:0) + ATP -> ADP + H+ + 1,2-ditetradecanoyl-sn-glycerol 3-phosphate  (cytosol)
   Genes: SPAR27_RS07825

112. diacylglycerol kinase (n-C14:1) (DAGK141), EC 2.7.1.107
   1,2-Diacyl-sn-glycerol (ditetradec-7-enoyl, n-C14:1) + ATP -> ADP + H+ + 1,2-ditetradec-7-enoyl-sn-glycerol 3-phosphate  (cytosol)
   Genes: SPAR27_RS07825

113. diacylglycerol kinase (n-C16:0) (DAGK160), EC 2.7.1.107
   1,2-Diacyl-sn-glycerol (dihexadecanoyl, n-C16:0) + ATP -> ADP + H+ + 1,2-dihexadecanoyl-sn-glycerol 3-phosphate  (cytosol)
   Genes: SPAR27_RS07825

114. diacylglycerol kinase (n-C16:1) (DAGK161), EC 2.7.1.107
   1,2-Diacyl-sn-glycerol (dihexadec-9-enoyl, n-C16:1) + ATP -> ADP + H+ + 1,2-dihexadec-9-enoyl-sn-glycerol 3-phosphate  (cytosol)
   Genes: SPAR27_RS07825

115. diacylglycerol kinase (n-C18:1) (DAGK181), EC 2.7.1.107
   1,2-Diacyl-sn-glycerol (dioctadec-11-enoyl, n-C18:1) + ATP -> ADP + H+ + 1,2-dioctadec-11-enoyl-sn-glycerol 3-phosphate  (cytosol)
   Genes: SPAR27_RS07825

116. Glycerophosphodiester Phosphodiesterase (Glycerophosphocholine) (GPDDA1), EC 3.1.4.2, 3.1.4.46
   sn-Glycero-3-phosphocholine + H2O -> Choline + Glycerol 3-phosphate + H+  (cytosol)
   Genes: SPAR27_RS07945

117. Glycerophosphodiester phosphodiesterase (Glycerophosphoethanolamine) (GPDDA2), EC 3.1.4.46
   sn-Glycero-3-phosphoethanolamine + H2O -> Ethanolamine + Glycerol 3-phosphate + H+  (cytosol)
   Genes: SPAR27_RS07945

118. Glycerophosphodiester phosphodiesterase (Glycerophosphoglycerol) (GPDDA4), EC 3.1.4.46
   Glycerophosphoglycerol + H2O -> Glycerol 3-phosphate + Glycerol + H+  (cytosol)
   Genes: SPAR27_RS07945

119. anteisopentadecanoyl-Diacylglycerol kinase (IAPDGK), EC 2.7.1.107
   1,2-Dianteisopentadecanoyl-sn-glycerol + ATP -> ADP + H+ + 1,2-dianteisopentadecanoyl-sn-glycerol 3-phosphate (12-methyl-tetradecanoyl, anteiso-C15)  (cytosol)
   Genes: SPAR27_RS07825

120. isohexadecanoyl-Diacylglycerol kinase (IHXDGK), EC 2.7.1.107
   1,2-Diisohexadecanoyl-sn-glycerol + ATP -> ADP + H+ + 1,2-diisohexadecanoyl-sn-glycerol 3-phosphate (14-methyl-pentadecanoyl, iso-C16)  (cytosol)
   Genes: SPAR27_RS07825

121. isopentadecanoyl-Diacylglycerol kinase (IPDGK), EC 2.7.1.107
   1,2-Diisopentadecanoyl-sn-glycerol + ATP -> ADP + H+ + 1,2-diisopentadecanoyl-sn-glycerol 3-phosphate (13-methyl-tetradecanoyl, iso-C15)  (cytosol)
   Genes: SPAR27_RS07825

122. isotetradecanoyl-Diacylglycerol kinase (ITDGK), EC 2.7.1.107
   1,2-Diisotetradecanoyl-sn-glycerol + ATP -> ADP + H+ + 1,2-diisotetradecanoyl-sn-glycerol 3-phosphate (12-methyl-tridecanoyl, iso-C14)  (cytosol)
   Genes: SPAR27_RS07825

Genes: SPAR27_RS05435, SPAR27_RS10625, SPAR27_RS04465, SPAR27_RS07825, SPAR27_RS04765, SPAR27_RS03740, SPAR27_RS07235, SPAR27_RS13065, SPAR27_RS13515, SPAR27_RS04730, SPAR27_RS07945, SPAR27_RS12090, SPAR27_RS13700